Escherichia_45 (cgj-tang/MAMBO_MCMC_run): Pantothenate and CoA biosynthesis
Organism: Escherichia coli O55:H7 str. CB9615
15 reactions and 13 genes.
The model file names no subsystems; reactions are grouped by the subsystem or pathway that their identifiers have in BiGG, VMH, KEGG or MetaCyc, so a group may be only a fragment of its pathway.

- H2O + Pantetheine ⇌ PAN + Cysteamine in the cytosol_0. pantetheine amidohydrolase (EC 3.5.1.92), encoded by fig|701177.3.peg.2192.
- ATP + PAN ⇌ ADP + H+ + 4-phosphopantothenate in the cytosol_0. ATP:pantothenate 4'-phosphotransferase (EC 2.7.1.33), encoded by (fig|701177.3.peg.4793) or (fig|701177.3.peg.4793).
- CTP + L-Cysteine + 4-phosphopantothenate → PPi + CMP + 2 H+ + (R)-4'-Phosphopantothenoyl-L-cysteine in the cytosol_0. 4 Phosphopantothenate L cysteine ligase (EC 6.3.2.5), encoded by fig|701177.3.peg.4402.
- ATP + N-Pantothenoylcysteine ⇌ ADP + H+ + (R)-4'-Phosphopantothenoyl-L-cysteine in the cytosol_0. ATP:pantothenate 4'-phosphotransferase (EC 2.7.1.33), encoded by fig|701177.3.peg.4793.
- H+ + (R)-4'-Phosphopantothenoyl-L-cysteine → CO2 + Phosphopantetheine in the cytosol_0. N-[(R)-4'-Phosphopantothenoyl]-L-cysteine carboxy-lyase (EC 4.1.1.36), encoded by (fig|701177.3.peg.4402) and (fig|701177.3.peg.4402).
- ATP + Phosphopantetheine ⇌ PPi + Dephospho-CoA in the cytosol_0. ATP:pantetheine-4'-phosphate adenylyltransferase (EC 2.7.7.3), encoded by fig|701177.3.peg.4397.
- ATP + Dephospho-CoA → ADP + CoA + H+ in the cytosol_0. ATP:dephospho-CoA 3'-phosphotransferase (EC 2.7.1.24), encoded by fig|701177.3.peg.107.
- ATP + Pantetheine ⇌ ADP + H+ + Phosphopantetheine in the cytosol_0. ATP:pantothenate 4'-phosphotransferase (EC 2.7.1.33, 2.7.1.34), encoded by fig|701177.3.peg.4793.
- ATP + L-Cysteine + 4-phosphopantothenate → PPi + AMP + 2 H+ + (R)-4'-Phosphopantothenoyl-L-cysteine in the cytosol_0. 4 Phosphopantothenate L cysteine ligase (EC 6.3.2.5, 6.3.2.51), encoded by fig|701177.3.peg.4402.
- NADP + Pantoate ⇌ NADPH + H+ + 2-Dehydropantoate in the cytosol_0. Pantoate NADP 2 oxidoreductase (EC 1.1.1.169), encoded by (fig|701177.3.peg.4582) or (fig|701177.3.peg.532) or (fig|701177.3.peg.532).
- H2O + 3-Methyl-2-oxobutanoate + 5-10-Methylenetetrahydrofolate ⇌ Tetrahydrofolate + 2-Dehydropantoate in the cytosol_0. 5 10 Methylenetetrahydrofolate 3 methyl 2 oxobutanoate hydroxymethyltransferase (EC 2.1.2.11), encoded by (fig|701177.3.peg.140) or (fig|701177.3.peg.4823).
- NADPH + H+ + ALCTT ⇌ NADP + 2,3-Dihydroxy-isovalerate in the cytosol_0. 2,3-Dihydroxy-3-methylbutanoate:NADP+ oxidoreductase (isomerizing) (EC 1.1.1.86), encoded by (fig|701177.3.peg.4582) or (fig|701177.3.peg.4582).
- 2,3-Dihydroxy-isovalerate → H2O + 3-Methyl-2-oxobutanoate in the cytosol_0. 2,3-Dihydroxy-3-methylbutanoate hydro-lyase (EC 4.2.1.9), encoded by fig|701177.3.peg.4579.
- H2O + ACP → 2 H+ + Phosphopantetheine + apo-ACP in the cytosol_0. [Acyl-carrier-protein] 4'-pantetheine-phosphohydrolase (EC 3.1.4.14), encoded by fig|701177.3.peg.507.
- CoA + apo-ACP ⇌ Adenosine 3-5-bisphosphate + ACP in the cytosol_0. CoA:apo-[acyl-carrier-protein] pantetheinephosphotransferase (EC 2.7.8.-, 2.7.8.7), encoded by (fig|701177.3.peg.3171) or (fig|701177.3.peg.1264).

Genes: fig|701177.3.peg.4402, fig|701177.3.peg.4579, fig|701177.3.peg.107, fig|701177.3.peg.4397, fig|701177.3.peg.507, fig|701177.3.peg.3171, fig|701177.3.peg.1264, fig|701177.3.peg.4793, fig|701177.3.peg.2192, fig|701177.3.peg.4582, fig|701177.3.peg.532, fig|701177.3.peg.140, fig|701177.3.peg.4823